One subsystem of AGORA2 Staphylococcus aureus M0493, a genome-scale metabolic model of Staphylococcus aureus M0493, version 2.01: 8 reactions and 5 genes.

reaction | equation | compartment | EC | gene rule | PMID
1-deoxy-D-xylulose 5-phosphate synthase | Glyceraldehyde 3-phosphate + H+ + Pyruvate → CO2 + 1-deoxy-D-xylulose 5-phosphate | cytosol | 4.1.3.37 | - | -
geranylgeranyltranstransferase | 2-trans,6-trans,10-trans-geranylgeranyl diphosphate(3-) + Isopentenyl diphosphate → all-trans-Pentaprenyl diphosphate + Diphosphate | cytosol | 2.5.1.81 | B966_RS15315 or B966_RS15325 | -
trans-pentaprenyltranstransferase | Isopentenyl diphosphate + all-trans-Pentaprenyl diphosphate → all-trans-Hexaprenyl diphosphate + Diphosphate | cytosol | 2.5.1.90 | B966_RS15315 or B966_RS15325 | -
trans-hexaprenyltranstransferase | all-trans-Hexaprenyl diphosphate + Isopentenyl diphosphate → all-trans-Heptaprenyl diphosphate + Diphosphate | cytosol | 2.5.1.30 | B966_RS15325 and B966_RS15315 | -
all-trans-Heptaprenyltransferase | all-trans-Heptaprenyl diphosphate + Isopentenyl diphosphate → all-trans-Octaprenyl diphosphate + Diphosphate | cytosol | 2.5.1.90 | - | -
2-C-methyl-D-erythritol 4-phosphate cytidylyltransferase | 2-C-methyl-D-erythritol 4-phosphate + CTP + H+ → 4-(cytidine 5-diphospho)-2-C-methyl-D-erythritol + Diphosphate | cytosol | 2.7.7.60 | B966_RS09400 or B966_RS09380 | -
4-(cytidine 5-diphospho)-2-C-methyl-D-erythritol kinase | 4-(cytidine 5-diphospho)-2-C-methyl-D-erythritol + ATP → 2-phospho-4-(cytidine 5-diphospho)-2-C-methyl-D-erythritol + ADP + H+ | cytosol | 2.7.1.148 | B966_RS10465 | -
prenyl transferase | Farnesyl diphosphate + 4 Isopentenyl diphosphate → all-trans-Heptaprenyl diphosphate + 4 Diphosphate | cytosol | 2.5.1.30 | - | -

Genes: B966_RS10465, B966_RS15315, B966_RS15325, B966_RS09400, B966_RS09380

Subsystem: Terpenoid backbone biosynthesis